# Cardiolipin Biosynthesis CL(i-13:0/i-20:0/a-17:0/i-15:0) (SMP0059566, PW060505)

Organism: Homo sapiens
Category: Disease

## Description
Cardiolipin (CL) is an important component of the inner mitochondrial membrane where it constitutes about 20% of the total lipid composition. It is essential for the optimal function of numerous enzymes that are involved in mitochondrial energy metabolism. (Wikipedia) Cardiolipin biosynthesis occurs mainly in the mitochondria, but there also exists an alternative synthesis route for CDP-diacylglycerol that takes place in the endoplasmic reticulum. This second route may supplement this pathway. All membrane-localized enzymes are coloured dark green in the image. First, dihydroxyacetone phosphate (or glycerone phosphate) from glycolysis is used by the cytosolic enzyme glycerol-3-phosphate dehydrogenase [NAD(+)] to synthesize sn-glycerol 3-phosphate. Second, the mitochondrial outer membrane enzyme glycerol-3-phosphate acyltransferase esterifies an acyl-group to the sn-1 position of sn-glycerol 3-phosphate to form 1-acyl-sn-glycerol 3-phosphate (lysophosphatidic acid or LPA). Third, the enzyme 1-acyl-sn-glycerol-3-phosphate acyltransferase converts LPA into phosphatidic acid (PA or 1,2-diacyl-sn-glycerol 3-phosphate) by esterifying an acyl-group to the sn-2 position of the glycerol backbone. PA is then transferred to the inner mitochondrial membrane to continue cardiolipin synthesis. Fourth, magnesium-dependent phosphatidate cytidylyltransferase catalyzes the conversion of PA into CDP-diacylglycerol. Fifth, CDP-diacylglycerol--glycerol-3-phosphate 3-phosphatidyltransferase synthesizes phosphatidylglycerophosphate (PGP). Sixth, phosphatidylglycerophosphatase and protein-tyrosine phosphatase dephosphorylates PGP to form phosphatidylglycerol (PG). Last, cardiolipin synthase catalyzes the synthesis of cardiolipin by transferring a phosphatidyl group from a second CDP-diacylglycerol to PG. It requires a divalent metal cation cofactor. Newly synthesized cardiolipins undergo remodeling, a process carried out by the enzyme tafazzin. A mutated tafazzin gene disrupts this post-synthetic remodeling and causes Barth syndrome (BTHS), an X-linked human disease (PMID: 16973164). BTHS patients seem to lack acyl specificity and consequently, many potential cardiolipin species can exist (PMID: 16226238).

## Proteins
Phosphatidate cytidylyltransferase 2 (CDS2, O95674); Cardiolipin synthase (CRLS1, Q9UJA2); CDP-diacylglycerol--glycerol-3-phosphate 3-phosphatidyltransferase, mitochondrial (PGS1, Q32NB8); Glycerol-3-phosphate acyltransferase 1, mitochondrial (GPAM, Q9HCL2); Glycerol-3-phosphate dehydrogenase [NAD(+)], cytoplasmic (GPD1, P21695); Phosphatidylglycerophosphatase and protein-tyrosine phosphatase 1 (PTPMT1, Q8WUK0); 1-acyl-sn-glycerol-3-phosphate acyltransferase epsilon (AGPAT5, Q9NUQ2)

## Metabolites
CDP-DG(a-17:0/i-15:0); CDP-DG(i-13:0/i-20:0); CL(i-13:0/i-20:0/a-17:0/i-15:0); Coenzyme A; Cytidine monophosphate; Cytidine triphosphate; Dihydroxyacetone phosphate; Glycerol 3-phosphate; Hydrogen Ion; Isoeicosanoyl-CoA; Isotridecanoyl-CoA; LPA(i-13:0/0:0); NAD; NADH; PA(i-13:0/i-20:0); PG(i-13:0/i-20:0); PGP(i-13:0/i-20:0); Phosphate; Pyrophosphate; Water

## Steps
1. NADH + Dihydroxyacetone phosphate + Hydrogen Ion => NAD + Glycerol 3-phosphate; catalysed by Glycerol-3-phosphate dehydrogenase [NAD(+)], cytoplasmic (GPD1)
2. Isotridecanoyl-CoA + Glycerol 3-phosphate => Coenzyme A + LPA(i-13:0/0:0); catalysed by Glycerol-3-phosphate acyltransferase 1, mitochondrial (GPAM)
3. LPA(i-13:0/0:0) + Isoeicosanoyl-CoA => Coenzyme A + PA(i-13:0/i-20:0); catalysed by 1-acyl-sn-glycerol-3-phosphate acyltransferase epsilon (AGPAT5)
4. Cytidine triphosphate + PA(i-13:0/i-20:0) => CDP-DG(i-13:0/i-20:0) + Pyrophosphate; catalysed by Phosphatidate cytidylyltransferase 2 (CDS2); EC 2.7.7.41
5. CDP-DG(i-13:0/i-20:0) + Glycerol 3-phosphate => Cytidine monophosphate + PGP(i-13:0/i-20:0); catalysed by CDP-diacylglycerol--glycerol-3-phosphate 3-phosphatidyltransferase, mitochondrial (PGS1); EC 2.7.8.5
6. Water + PGP(i-13:0/i-20:0) => PG(i-13:0/i-20:0) + Phosphate; catalysed by Phosphatidylglycerophosphatase and protein-tyrosine phosphatase 1 (PTPMT1)
7. CDP-DG(a-17:0/i-15:0) + PG(i-13:0/i-20:0) => Cytidine monophosphate + CL(i-13:0/i-20:0/a-17:0/i-15:0); catalysed by Cardiolipin synthase (CRLS1)

## Linked pathways
Glycolysis via Dihydroxyacetone phosphate

## References
PMID 16678169, PMID 21173190, PMID 22409430, PMID 18238778, PMID 16460752, PMID 24549054, PMID 7772607, PMID 14702039, PMID 17974005